Organism: Mus musculus
Category: Metabolic
Propagated by homology from PW025040

## Reactions among these elements
1. Dihydroxyacetone phosphate + NADH => Glycerol 3-phosphate + NAD; enzyme: Glycerol-3-phosphate dehydrogenase [NAD(+)], cytoplasmic (Gpd1)
2. Linoleoyl-CoA + Glycerol 3-phosphate => Coenzyme A + LysoPA(18:2(9Z,12Z)/0:0); enzyme: Glycerol-3-phosphate acyltransferase (Gpam), glycerol-3-phosphate acyltransferase
3. LysoPA(18:2(9Z,12Z)/0:0) + Stearoyl-CoA => Coenzyme A + PA(18:2(9Z,12Z)/18:0); enzyme: 1-Acyl-sn-glycerol-3-phosphate acyltransferase
4. PA(18:2(9Z,12Z)/18:0) + Water => DG(18:2(9Z,12Z)/18:0/0:0) + Phosphate; enzyme: Phosphatidate phosphatase
5. DG(18:2(9Z,12Z)/18:0/0:0) + Eicosapentaenoyl-CoA => TG(18:2(9Z,12Z)/18:0/20:5(5Z,8Z,11Z,14Z,17Z)) + Coenzyme A; enzyme: Diacylglycerol O-acyltransferase

## Proteins
Glycerol-3-phosphate dehydrogenase [NAD(+)], cytoplasmic (Gpd1, P13707); Glycerol-3-phosphate dehydrogenase [NAD(+)], cytoplasmic (Gpd1, Q5DTS5); Glycerol-3-phosphate acyltransferase; 1-acyl-sn-glycerol-3-phosphate acyltransferase

## Genes in the diagram
Gpam, Agpat1, Lpin1, Dgat1

## Metabolites
Coenzyme A; DG(18:2(9Z,12Z)/18:0/0:0); Dihydroxyacetone phosphate; Eicosapentaenoyl-CoA; Glycerol 3-phosphate; Hydrogen Ion; Linoleoyl-CoA; LysoPA(18:2(9Z,12Z)/0:0); NAD; NADH; PA(18:2(9Z,12Z)/18:0); Phosphate; Stearoyl-CoA; TG(18:2(9Z,12Z)/18:0/20:5(5Z,8Z,11Z,14Z,17Z)); Water

## Summary
A triglyceride (TG, triacylglycerol, TAG, or triacylglyceride) is an ester derived from glycerol and three fatty acids. Triglycerides are the main constituents of body fat in humans and other animals, as well as vegetable fat. They are also present in the blood to enable the bidirectional transference of adipose fat and blood glucose from the liver, and are a major component of human skin oils. (Wikipedia) De novo biosynthesis of triglycerides is also known as the phosphatidic acid pathway, and it is mainly associated with the liver and adipose tissue. All membrane-localized enzymes are coloured dark green in the image. First, dihydroxyacetone phosphate (or glycerone phosphate) from glycolysis is used by the cytosolic enzyme glycerol-3-phosphate dehydrogenase [NAD(+)] to synthesize sn-glycerol 3-phosphate. Second, the mitochondrial outer membrane enzyme glycerol-3-phosphate acyltransferase esterifies an acyl-group to the sn-1 position of sn-glycerol 3-phosphate to form 1-acyl-sn-glycerol 3-phosphate (lysophosphatidic acid or LPA). The next three steps are localized to the endoplasmic reticulum membrane. The enzyme 1-acyl-sn-glycerol-3-phosphate acyltransferase converts LPA into phosphatidic acid (1,2-diacyl-sn-glycerol 3-phosphate) by esterifying an acyl-group to the sn-2 position of the glycerol backbone. Next, magnesium-dependent phosphatidate phosphatase catalyzes the conversion of phosphatidic acid into diacylglycerol. Last, the enzyme diacylglycerol O-acyltransferase synthesizes triacylglycerol from diacylglycerol and a fatty acyl-CoA.

Pathway: De Novo Triacylglycerol Biosynthesis TG(18:2(9Z,12Z)/18:0/20:5(5Z,8Z,11Z,14Z,17Z)) (PW139166)